Phenylalanine, tyrosine and tryptophan biosynthesis in an organism or community that the file does not name
Subsystem of SRR9274664.asm1 (Gibbons-Lab/2021_microbiome_course_data), a genome-scale metabolic model of an organism or community that the file does not name. It holds 3 reactions and 3 genes.
The model file names no subsystems; reactions are grouped by the subsystem or pathway that their identifiers have in BiGG, VMH, KEGG or MetaCyc, so a group may be only a fragment of its pathway.

1. Anthranilate synthase 2 (ANS2), EC 4.1.3.27
   Chorismate + Ammonium -> Anthranilate + H2O + H+ + Pyruvate  (cytosol)
   Genes: k141_16_607 or k141_16_608 or (k141_16_607 and k141_16_608)

2. Quinate dehydrogenase  NADP (QUIDHy)
   NADP+ + Quinate <-> 3-Dehydroquinate + H+ + NADPH  (cytosol)
   Genes: k141_32_52

3. SKDH_1
   3-Dehydroshikimate + H+ + NADH -> NAD+ + Shikimate  (cytosol)

Genes: k141_16_607, k141_16_608, k141_32_52